SRR9205691.asm1 (Gibbons-Lab/2021_microbiome_course_data): Phenylalanine, tyrosine and tryptophan biosynthesis
Organism: an organism or community that the file does not name
3 reactions and 2 genes.
The model file names no subsystems; reactions are grouped by the subsystem or pathway that their identifiers have in BiGG, VMH, KEGG or MetaCyc, so a group may be only a fragment of its pathway.

reaction | equation | compartment | EC | gene rule | PMID
ARNO | L-Arogenate + NAD+ → CO2 + H+ + NADH + L-Tyrosine | cytosol | - | k141_22_51 | -
Quinate dehydrogenase  NADP | NADP+ + Quinate ⇌ 3-Dehydroquinate + H+ + NADPH | cytosol | - | k141_68_40 | -
Anthranilate synthase 2 | Chorismate + Ammonium → Anthranilate + H2O + H+ + Pyruvate | cytosol | 4.1.3.27 | - | -